One subsystem of YL45 (AGStecher/OMM12-Resource), a genome-scale metabolic model of Turicimonas muris: 3 reactions and 1 gene.

- 2-Oxoglutarate + L-Leucine <-> L-Glutamate + 4MOP in the cytosol. L-Leucine:2-oxoglutarate aminotransferase (EC 2.6.1.42), encoded by QQQ97369_1.
- 2-Oxoglutarate + L-Valine <-> L-Glutamate + 3-Methyl-2-oxobutanoate in the cytosol. L-Valine:2-oxoglutarate aminotransferase (EC 2.6.1.42), encoded by QQQ97369_1.
- 2-Oxoglutarate + L-Isoleucine <-> L-Glutamate + 3MOP in the cytosol. L-Isoleucine:2-oxoglutarate aminotransferase (EC 2.6.1.42), encoded by QQQ97369_1.

Subsystem: L-alanine biosynthesis I